AGORA2 Escherichia coli EC1863: Cell wall biosynthesis
Organism: Escherichia coli EC1863
39 reactions and 36 genes.

1. R07384 (CDPEAS)
   CMP + 2 H+ + Plasmenylethanolamine <-> 1-Alkenyl-2-acylglycerol + CDP-ethanolamine(1-)  (cytosol)
   Genes: ECEC1863_RS00875 or WP_000964134.1

2. Ethanolamine ammonia-lyase (ETHAAL), EC 4.3.1.7
   Ethanolamine -> Acetaldehyde + Ammonium  (cytosol)
   Genes: ECEC1863_RS11045 or (WP_000372370.1 or ECEC1863_RS11050) or (ECEC1863_RS18770 or WP_000423729.1)

3. Ethanolamine phosphorylase (ETHAP), EC 4.99.1.-
   Ethanolamine + phosphate -> (2-Aminoethyl)phosphonate + Hydrogen peroxide  (cytosol)
   Genes: ECEC1863_RS06755

4. glucosamine-1-phosphate N-acetyltransferase (G1PACT), EC 2.3.1.157
   Acetyl-CoA + D-Glucosamine 1-phosphate -> N-Acetyl-D-glucosamine 1-phosphate + CoA + H+  (cytosol)
   Genes: 1005548.3.4347_5_4.peg

5. glutamine synthetase (uaaAgld) (GLNSP1), EC 6.3.1.2
   ATP + Ammonium + Undecaprenyl-diphospho-N-acetylmuramoyl-(N-acetylglucosamine)-L-alanyl-D-glutamyl-L-lysyl-D-alanyl-D-alanine -> ADP + H+ + phosphate + Undecaprenyl-diphospho-N-acetylmuramoyl-(N-acetylglucosamine)-L-alanyl-D-glutaminyl-L-lysyl-D-alanyl-D-alanine  (cytosol)
   Genes: ECEC1863_RS03930

6. 3-hydroxybutyryl-CoA dehydrogenase (HBCD), EC 1.1.1.157
   3-hydroxyadipyl-CoA + NAD+ -> 2 H+ + NADH + 3-Oxoadipyl-CoA  (cytosol)

7. Hexadecanoyl(palmitoyl)-glycerol-3-phosphate O-acyltransferase (HDG3PACT)
   Glycerol 3-phosphate + fa6coa,Iso-C16:0 CoA Isohexadecanoyl-CoA <-> 1-hexadecanoyl-sn-glycerol 3-phosphate + CoA  (cytosol)
   Genes: (ECEC1863_RS03030 or WP_001272796.1) or (ECEC1863_RS08135 and ECEC1863_RS19300)

8. phosphoglucosamine mutase (PGAMT), EC 5.4.2.10
   D-Glucosamine 1-phosphate <-> D-Glucosamine 6-phosphate  (cytosol)
   Genes: 1005548.3.3686_3.peg

9. Stearoyl-glycerol-3-phosphate O-acyltransferase (SGAT)
   Glycerol 3-phosphate + Stearoyl-CoA (n-C18:0CoA) -> 1-octadecanoyl-sn-glycerol 3-phosphate + CoA  (cytosol)
   Genes: (WP_001272796.1 or ECEC1863_RS03030) or (ECEC1863_RS08135 and ECEC1863_RS19300)

10. Tetradecanoyl-CoA(myristoyl)-glycerol-3-phosphate O-acyltransferase (TDG3PACT)
   Glycerol 3-phosphate + Tetradecanoyl-CoA (n-C14:0CoA) <-> 1-tetradecanoyl-sn-glycerol 3-phosphate + CoA  (cytosol)
   Genes: (ECEC1863_RS03030 or WP_001272796.1) or (ECEC1863_RS19300 and ECEC1863_RS08135)

11. dTDP-4-amino-4,6-dideoxy-D-glucose transaminase (TDPAGTA), EC 2.6.1.59
   dTDP-4-dehydro-6-deoxy-alpha-D-glucose(2-) + L-glutamate -> 2-Oxoglutarate + dTDP-4-amino-4,6-dideoxy-D-galactose  (cytosol)
   Genes: ECEC1863_RS04295

12. dTDP-4-amino-4,6-dideoxy-D-glucose acetyltransferase (TDPADGAT), EC 2.3.1.210
   Acetyl-CoA + dTDP-4-amino-4,6-dideoxy-D-galactose -> CoA + dTDP-4-acetamido-4,6-dideoxy-D-galactose + H+  (cytosol)
   Genes: ECEC1863_RS04300

13. DTDP-4-Dehydrorhamnose 3, 5-Epimerase (TDPDRE), EC 5.1.3.13
   dTDP-4-dehydro-6-deoxy-alpha-D-glucose(2-) -> dTDP-4-dehydro-6-deoxy-L-mannose(2-)  (cytosol)

14. myristoyl-lipoteichoic acid synthesis (n=24), linked, N-acetylglucosamine substituted (TECA5S140), EC 2.7.8.-
   Myristoyllipoteichoic acid (n=24), linked, unsubstituted + 24 UDP-N-acetyl-alpha-D-glucosamine(2-) <-> 24 H+ + Myristoyllipoteichoic acid (n=24), linked, N-acetyl-D-glucosamine + 24 UDP  (cytosol)
   Genes: ECEC1863_RS04330

15. palmitoyl-lipoteichoic acid synthesis (n=24), linked, N-acetylglucosamine substituted (TECA5S160), EC 2.7.8.-
   Palmitoyllipoteichoic acid (n=24), linked, unsubstituted + 24 UDP-N-acetyl-alpha-D-glucosamine(2-) <-> 24 H+ + Palmitoyllipoteichoic acid (n=24), linked, N-acetyl-D-glucosamine + 24 UDP  (cytosol)
   Genes: ECEC1863_RS04330

16. stearoyl-lipoteichoic acid synthesis (n=24), linked, N-acetylglucosamine substituted (TECA5S180), EC 2.7.8.-
   Stearoyllipoteichoic acid (n=24), linked, unsubstituted + 24 UDP-N-acetyl-alpha-D-glucosamine(2-) <-> 24 H+ + Stearoyllipoteichoic acid (n=24), linked, N-acetyl-D-glucosamine + 24 UDP  (cytosol)
   Genes: ECEC1863_RS04330

17. anteisopentadecanoyl-lipoteichoic acid synthesis (n=24), linked, N-acetylglucosamine substituted (TECA5SAI15), EC 2.7.8.-
   Anteisopentadecanoyllipoteichoic acid (n=24), linked, unsubstituted + 24 UDP-N-acetyl-alpha-D-glucosamine(2-) <-> Anteisopentadecanoyllipoteichoic acid (n=24), linked, N-acetyl-D-glucosamine + 24 H+ + 24 UDP  (cytosol)
   Genes: ECEC1863_RS04330

18. anteisoheptadecanoyl-lipoteichoic acid synthesis (n=24), linked, N-acetylglucosamine substituted (TECA5SAI17), EC 2.7.8.-
   Anteisoheptadecanoyllipoteichoic acid (n=24), linked, unsubstituted + 24 UDP-N-acetyl-alpha-D-glucosamine(2-) <-> Anteisoheptadecanoyllipoteichoic acid (n=24), linked, N-acetyl-D-glucosamine + 24 H+ + 24 UDP  (cytosol)
   Genes: ECEC1863_RS04330

19. isotetradecanoyl-lipoteichoic acid synthesis (n=24), linked, N-acetylglucosamine substituted (TECA5SI14), EC 2.7.8.-
   Isotetradecanoyllipoteichoic acid (n=24), linked, unsubstituted + 24 UDP-N-acetyl-alpha-D-glucosamine(2-) <-> 24 H+ + Isotetradecanoyllipoteichoic acid (n=24), linked, N-acetyl-D-glucosamine + 24 UDP  (cytosol)
   Genes: ECEC1863_RS04330

20. isopentadecanoyl-lipoteichoic acid synthesis (n=24), linked, N-acetylglucosamine substituted (TECA5SI15), EC 2.7.8.-
   Isopentadecanoyllipoteichoic acid (n=24), linked, unsubstituted + 24 UDP-N-acetyl-alpha-D-glucosamine(2-) <-> 24 H+ + Isopentadecanoyllipoteichoic acid (n=24), linked, N-acetyl-D-glucosamine + 24 UDP  (cytosol)
   Genes: ECEC1863_RS04330

21. isohexadecanoyl-lipoteichoic acid synthesis (n=24), linked, N-acetylglucosamine substituted (TECA5SI16), EC 2.7.8.-
   Isohexadecanoyllipoteichoic acid (n=24), linked, unsubstituted + 24 UDP-N-acetyl-alpha-D-glucosamine(2-) <-> 24 H+ + Isohexadecanoyllipoteichoic acid (n=24), linked, N-acetyl-D-glucosamine + 24 UDP  (cytosol)
   Genes: ECEC1863_RS04330

22. isoheptadecanoyl-lipoteichoic acid synthesis (n=24), linked, N-acetylglucosamine substituted (TECA5SI17), EC 2.7.8.-
   Isoheptadecanoyllipoteichoic acid (n=24), linked, unsubstituted + 24 UDP-N-acetyl-alpha-D-glucosamine(2-) <-> 24 H+ + Isoheptadecanoyllipoteichoic acid (n=24), linked, N-acetyl-D-glucosamine + 24 UDP  (cytosol)
   Genes: ECEC1863_RS04330

23. UDP-N-acetylenolpyruvoylglucosamine reductase (UAPGR), EC 1.1.1.158
   H+ + NADPH + UDP-N-acetyl-3-O-(1-carboxyvinyl)-D-glucosamine -> NADP+ + UDP-N-acetylmuramate  (cytosol)
   Genes: WP_001016661.1 or ECEC1863_RS03385

24. UDP-N-acetylmuramoyl-L-alanine synthetase (UAMAS), EC 6.3.2.8
   L-alanine + ATP + UDP-N-acetylmuramate -> ADP + H+ + phosphate + UDP-N-acetylmuramoyl-L-alanine  (cytosol)
   Genes: ECEC1863_RS00855 or (WP_000919231.1 or WP_000044848.1)

25. UDP-N-acetylmuramoyl-L-alanyl-D-glutamate synthetase (UAMAGS), EC 6.3.2.9
   ATP + D-Glutamate + UDP-N-acetylmuramoyl-L-alanine -> ADP + H+ + phosphate + UDP-N-acetylmuramoyl-L-alanyl-D-glutamate  (cytosol)
   Genes: ECEC1863_RS00870

26. UDP-N-acetylmuramoyl-L-alanyl-D-glutamate:L-lysine ligase (AMAGLL)
   ATP + L-lysine + UDP-N-acetylmuramoyl-L-alanyl-D-glutamate <-> ADP + H+ + phosphate + UDP-N-acetylmuramoyl-L-alanyl-alpha-D-glutamyl-L-lysine  (cytosol)
   Genes: ECEC1863_RS08850 or WP_000192748.1

27. UDP-N-acetylmuramoyl-L-alanyl-D-glutamyl-meso-2,6-diaminopimelate synthetase (UAAGDS), EC 6.3.2.13
   meso-2,6-Diaminoheptanedioate + ATP + UDP-N-acetylmuramoyl-L-alanyl-D-glutamate -> ADP + H+ + phosphate + UDP-N-acetylmuramoyl-L-alanyl-D-gamma-glutamyl-meso-2,6-diaminopimelate  (cytosol)
   Genes: ECEC1863_RS00885

28. UDP-N-acetylmuramoyl-L-alanyl-D-glutamyl-meso-2,6-diaminopimeloyl-D-alanyl-D-alanine synthetase (UGMDDS), EC 6.3.2.15
   D-Alanyl-D-alanine + ATP + UDP-N-acetylmuramoyl-L-alanyl-D-gamma-glutamyl-meso-2,6-diaminopimelate -> ADP + H+ + phosphate + UDP-N-acetylmuramoyl-L-alanyl-D-glutamyl-meso-2,6-diaminopimeloyl-D-alanyl-D-alanine  (cytosol)

29. phospho-N-acetylmuramoyl-pentapeptide-transferase (meso-2,6-diaminopimelate) (PAPPT3), EC 2.7.8.13
   Undecaprenyl phosphate + UDP-N-acetylmuramoyl-L-alanyl-D-glutamyl-meso-2,6-diaminopimeloyl-D-alanyl-D-alanine -> Undecaprenyl-diphospho-N-acetylmuramoyl-L-alanyl-D-glutamyl-meso-2,6-diaminopimeloyl-D-alanyl-D-alanine + UMP  (cytosol)
   Genes: ECEC1863_RS00875 or WP_000964134.1

30. UDP-N-acetylglucosamine-N-acetylmuramyl-(pentapeptide)pyrophosphoryl-undecaprenol N-acetylglucosamine transferase (UAGPT3), EC 2.4.1.227
   UDP-N-acetyl-alpha-D-glucosamine(2-) + Undecaprenyl-diphospho-N-acetylmuramoyl-L-alanyl-D-glutamyl-meso-2,6-diaminopimeloyl-D-alanyl-D-alanine -> H+ + Undecaprenyl-diphospho-N-acetylmuramoyl-(N-acetylglucosamine)-L-ala-D-glu-meso-2,6-diaminopimeloyl-D-ala-D-ala + UDP  (cytosol)
   Genes: WP_001275836.1 or ECEC1863_RS00860

31. glutamine synthetase (uaagmda) (GLNSP3), EC 6.3.1.2
   ATP + Ammonium + Undecaprenyl-diphospho-N-acetylmuramoyl-(N-acetylglucosamine)-L-ala-D-glu-meso-2,6-diaminopimeloyl-D-ala-D-ala -> ADP + H+ + phosphate + Undecaprenyl-diphospho-N-acetylmuramoyl-(N-acetylglucosamine)-L-alanyl-D-glutaminyl-meso-2,6-diaminopimeloyl-D-alanyl-D-alanine  (cytosol)
   Genes: ECEC1863_RS03930

32. Peptidoglycan subunit synthesis (PEPGLY)
   Peptidoglycan polymer (n-1 subunits) + H+ + Undecaprenyl-diphospho-N-acetylmuramoyl-(N-acetylglucosamine)-L-ala-D-glu-meso-2,6-diaminopimeloyl-D-ala-D-ala -> Peptidoglycan polymer (n subunits) + CO2 + Undecaprenyl diphosphate  (cytosol)
   Genes: ECEC1863_RS06655 or ECEC1863_RS00585

33. undecaprenyl-diphosphatase (UDCPDP), EC 3.6.1.27
   H2O + Undecaprenyl diphosphate -> H+ + phosphate + Undecaprenyl phosphate  (cytosol)
   Genes: ECEC1863_RS08145 or WP_001301859.1 or WP_001281927.1

34. UDP-N-acetylglucosamine:undecaprenylphosphate N-acetylglucosamine -1-phosphate transferase (ACGAMT), EC 2.7.8.33
   UDP-N-acetyl-alpha-D-glucosamine(2-) + Undecaprenyl phosphate -> UMP + Undecaprenyl diphospho N-acetyl-glucosamine  (cytosol)
   Genes: ECEC1863_RS04330

35. phospho-N-acetylmuramoyl-pentapeptide-transferase (gamma-glutamate) (PAPPT2), EC 2.7.8.13
   UDP-N-acetylmuramoyl-L-alanyl-gamma-D-glutamyl-L-lysyl-D-alanyl-D-alanine + Undecaprenyl phosphate -> Undecaprenyl-diphospho-N-acetylmuramoyl-L-alanyl-gamma-D-glutamyl-L-lysyl-D-alanyl-D-alanine + UMP  (cytosol)
   Genes: ECEC1863_RS00875 or WP_000964134.1

36. UDP-N-acetylglucosamine-N-acetylmuramyl-(pentapeptide)pyrophosphoryl-undecaprenol N-acetylglucosamine transferase (UAGPT2), EC 2.4.1.227
   Undecaprenyl-diphospho-N-acetylmuramoyl-L-alanyl-gamma-D-glutamyl-L-lysyl-D-alanyl-D-alanine + UDP-N-acetyl-alpha-D-glucosamine(2-) -> H+ + Undecaprenyl-diphospho-N-acetylmuramoyl-(N-acetylglucosamine)-L-alanyl-gamma-D-glutamyl-L-lysyl-D-alanyl-D-alanine + UDP  (cytosol)
   Genes: WP_001275836.1 or ECEC1863_RS00860

37. glutamine synthetase (uaaGgla) (GLNSP2), EC 6.3.1.2
   ATP + Ammonium + Undecaprenyl-diphospho-N-acetylmuramoyl-(N-acetylglucosamine)-L-alanyl-gamma-D-glutamyl-L-lysyl-D-alanyl-D-alanine -> ADP + H+ + phosphate + Undecaprenyl-diphospho-N-acetylmuramoyl-(N-acetylglucosamine)-L-alanyl-D-isoglutaminyl-L-lysyl-D-alanyl-D-alanine  (cytosol)
   Genes: ECEC1863_RS03930

38. Undecaprenyl diphosphate synthase (UDCPDPS), EC 2.5.1.31
   Farnesyl diphosphate + 8 Isopentenyl diphosphate -> 8 Diphosphate + Undecaprenyl diphosphate  (cytosol)
   Genes: ECEC1863_RS00470

39. URFGTT, EC 2.1.1.-
   2-Octaprenyl-6-methoxy-1,4-benzoquinone + S-Adenosyl-L-methionine -> 2-Octaprenyl-3-methyl-6-methoxy-1,4-benzoquinone + S-Adenosyl-L-homocysteine + H+  (cytosol)
   Genes: 1005548.3.4440_13.peg